Fatty acid synthesis in Escherichia coli PA32
Subsystem of AGORA2 Escherichia coli PA32, a genome-scale metabolic model of Escherichia coli PA32, version 2.01. It holds 126 reactions and 10 genes.

1. 2-methylpropionyl-ACPmalonyl-[acyl-carrier-protein] C-acyltransferase (decarboxylating) (3OAS2M3), EC 2.3.1.41
   2-methylpropionyl-ACP,isobutyryl-ACP + H+ + Malonyl-[acyl-carrier protein] -> 4-methyl-3-oxo-pentanoyl-ACP + acyl carrier protein + CO2  (cytosol)
   Genes: ECPA32_RS17885 and (ECPA32_RS18620 or ECPA32_RS17865)
   MetaNetX MNXR47568

2. 4-methyl-3-oxo-pentanoyl-ACPNADP+ oxidoreductase (3OAR4M5), EC 1.1.1.100
   4-methyl-3-oxo-pentanoyl-ACP + H+ + NADPH <-> 4-methyl-3-hydroxy-pentanoyl-ACP + NADP+  (cytosol)
   Genes: ECPA32_RS18640 or ECPA32_RS17875
   MetaNetX MNXR27684

3. 3-methylbutanoyl-ACPmalonyl-[acyl-carrier-protein] C-acyltransferase (decarboxylating) (3OAS3M4), EC 2.3.1.41
   3-methylbutanoyl-ACP,isovaleryl-ACP + H+ + Malonyl-[acyl-carrier protein] -> 5-methyl-3-oxo-hexanoyl-ACP + acyl carrier protein + CO2  (cytosol)
   Genes: ECPA32_RS17885 and (ECPA32_RS18620 or ECPA32_RS17865)
   MetaNetX MNXR47561

4. 5-methyl-3-oxo-hexanoyl-ACPNADP+ oxidoreductase (3OAR5M6), EC 1.1.1.100
   5-methyl-3-oxo-hexanoyl-ACP + H+ + NADPH <-> 5-methyl-3-hydroxy-hexanoyl-ACP + NADP+  (cytosol)
   Genes: ECPA32_RS18640 or ECPA32_RS17875
   MetaNetX MNXR27659

5. 5-methyl-3-hydroxy-hexanoyl-ACP hydro-lyase (3HAD5M6), EC 4.2.1.59
   5-methyl-3-hydroxy-hexanoyl-ACP -> 5-methyl-trans-hex-2-enoyl-ACP + H2O  (cytosol)
   MetaNetX MNXR27660

6. 5-methyl-trans-hex-2-enoyl-ACPNAD+ oxidoreductase (A-specific) (EAR5M6x), EC 1.3.1.9
   5-methyl-trans-hex-2-enoyl-ACP + H+ + NADH -> 5-methyl-hexanoyl-ACP + NAD+  (cytosol)
   Genes: ECPA32_RS16100
   MetaNetX MNXR27713

7. 5-methyl-hexanoyl-ACPmalonyl-[acyl-carrier-protein] C-acyltransferase (decarboxylating) (3OAS5M6), EC 2.3.1.41
   5-methyl-hexanoyl-ACP + H+ + Malonyl-[acyl-carrier protein] -> 7-methyl-3-oxo-octanoyl-ACP + acyl carrier protein + CO2  (cytosol)
   Genes: (ECPA32_RS18620 or ECPA32_RS17865) and ECPA32_RS17885
   MetaNetX MNXR47562

8. 7-methyl-3-oxo-octanoyl-ACPNADP+ oxidoreductase (3OAR7M8), EC 1.1.1.100
   7-methyl-3-oxo-octanoyl-ACP + H+ + NADPH <-> 7-methyl-3-hydroxy-octanoyl-ACP + NADP+  (cytosol)
   Genes: ECPA32_RS18640 or ECPA32_RS17875
   MetaNetX MNXR27663

9. 7-methyl-3-hydroxy-octanoyl-ACP hydro-lyase (3HAD7M8), EC 4.2.1.59
   7-methyl-3-hydroxy-octanoyl-ACP -> 7-methyl-trans-oct-2-enoyl-ACP + H2O  (cytosol)
   MetaNetX MNXR27664

10. 7-methyl-trans-oct-2-enoyl-ACPNAD+ oxidoreductase (A-specific) (EAR7M8x), EC 1.3.1.9
   7-methyl-trans-oct-2-enoyl-ACP + H+ + NADH -> 7-methyl-octanoyl-ACP + NAD+  (cytosol)
   Genes: ECPA32_RS16100
   MetaNetX MNXR27714

11. 7-methyl-octanoyl-ACPmalonyl-[acyl-carrier-protein] C-acyltransferase (decarboxylating) (3OAS7M8), EC 2.3.1.41
   7-methyl-octanoyl-ACP + H+ + Malonyl-[acyl-carrier protein] -> 9-methyl-3-oxo-decanoyl-ACP + acyl carrier protein + CO2  (cytosol)
   Genes: ECPA32_RS17885 and (ECPA32_RS18620 or ECPA32_RS17865)
   MetaNetX MNXR47563

12. 9-methyl-3-oxo-decanoyl-ACPNADP+ oxidoreductase (3OAR9M10), EC 1.1.1.100
   9-methyl-3-oxo-decanoyl-ACP + H+ + NADPH <-> 9-methyl-3-hydroxy-decanoyl-ACP + NADP+  (cytosol)
   Genes: ECPA32_RS18640 or ECPA32_RS17875
   MetaNetX MNXR27667

13. 9-methyl-3-hydroxy-decanoyl-ACP hydro-lyase (3HAD9M10), EC 4.2.1.59
   9-methyl-3-hydroxy-decanoyl-ACP -> 9-methyl-trans-dec-2-enoyl-ACP + H2O  (cytosol)
   MetaNetX MNXR27668

14. 9-methyl-trans-dec-2-enoyl-ACPNAD+ oxidoreductase (A-specific) (EAR9M10x), EC 1.3.1.9
   9-methyl-trans-dec-2-enoyl-ACP + H+ + NADH -> 9-methyl-decanoyl-ACP + NAD+  (cytosol)
   Genes: ECPA32_RS16100
   MetaNetX MNXR27715

15. 9-methyl-decanoyl-ACPmalonyl-[acyl-carrier-protein] C-acyltransferase (decarboxylating) (3OAS9M10), EC 2.3.1.41
   9-methyl-decanoyl-ACP + H+ + Malonyl-[acyl-carrier protein] -> 11-methyl-3-oxo-dodecanoyl-ACP + acyl carrier protein + CO2  (cytosol)
   Genes: (ECPA32_RS18620 or ECPA32_RS17865) and ECPA32_RS17885
   MetaNetX MNXR47564

16. 11-methyl-3-oxo-dodecanoyl-ACPNADP+ oxidoreductase (3OAR11M12), EC 1.1.1.100
   11-methyl-3-oxo-dodecanoyl-ACP + H+ + NADPH <-> 11-methyl-3-hydroxy-dodecanoyl-ACP + NADP+  (cytosol)
   Genes: ECPA32_RS17875 or ECPA32_RS18640
   MetaNetX MNXR27671

17. 11-methyl-3-hydroxy-dodecanoyl-ACP hydro-lyase (3HAD11M12), EC 4.2.1.59
   11-methyl-3-hydroxy-dodecanoyl-ACP -> 11-methyl-trans-dodec-2-enoyl-ACP + H2O  (cytosol)
   MetaNetX MNXR27672

18. 11-methyl-trans-dodec-2-enoyl-ACPNAD+ oxidoreductase (A-specific) (EAR11M12x), EC 1.3.1.9
   11-methyl-trans-dodec-2-enoyl-ACP + H+ + NADH -> 11-methyl-dodecanoyl-ACP + NAD+  (cytosol)
   Genes: ECPA32_RS16100
   MetaNetX MNXR27716

19. 11-methyl-dodecanoyl-ACPmalonyl-[acyl-carrier-protein] C-acyltransferase (decarboxylating) (3OAS11M12), EC 2.3.1.41
   11-methyl-dodecanoyl-ACP + H+ + Malonyl-[acyl-carrier protein] -> 13-methyl-3-oxo-tetra-decanoyl-ACP + acyl carrier protein + CO2  (cytosol)
   Genes: ECPA32_RS17885 and (ECPA32_RS18620 or ECPA32_RS17865)
   MetaNetX MNXR47565

20. 13-methyl-3-oxo-tetra-decanoyl-ACPNADP+ oxidoreductase (3OAR13M14), EC 1.1.1.100
   13-methyl-3-oxo-tetra-decanoyl-ACP + H+ + NADPH <-> 13-methyl-3-hydroxy-tetra-decanoyl-ACP + NADP+  (cytosol)
   Genes: ECPA32_RS17875 or ECPA32_RS18640
   MetaNetX MNXR27675

21. 13-methyl-3-hydroxy-tetra-decanoyl-ACP hydro-lyase (3HAD13M14), EC 4.2.1.59
   13-methyl-3-hydroxy-tetra-decanoyl-ACP -> 13-methyl-trans-tetra-dec-2-enoyl-ACP + H2O  (cytosol)
   MetaNetX MNXR27676

22. 13-methyl-trans-tetra-dec-2-enoyl-ACPNAD+ oxidoreductase (A-specific) (EAR13M14x), EC 1.3.1.9
   13-methyl-trans-tetra-dec-2-enoyl-ACP + H+ + NADH -> 13-methyl-tetra-decanoyl-ACP + NAD+  (cytosol)
   Genes: ECPA32_RS16100
   MetaNetX MNXR27717

23. 13-methyl-tetra-decanoyl-ACPmalonyl-[acyl-carrier-protein] C-acyltransferase (decarboxylating) (3OAS13M14), EC 2.3.1.41
   13-methyl-tetra-decanoyl-ACP + H+ + Malonyl-[acyl-carrier protein] -> 15-methyl-3-oxo-hexa-decanoyl-ACP + acyl carrier protein + CO2  (cytosol)
   Genes: (ECPA32_RS18620 or ECPA32_RS17865) and ECPA32_RS17885
   MetaNetX MNXR47566

24. 15-methyl-3-oxo-hexa-decanoyl-ACPNADP+ oxidoreductase (3OAR15M16), EC 1.1.1.100
   15-methyl-3-oxo-hexa-decanoyl-ACP + H+ + NADPH <-> 15-methyl-3-hydroxy-hexa-decanoyl-ACP + NADP+  (cytosol)
   Genes: ECPA32_RS17875 or ECPA32_RS18640
   MetaNetX MNXR27679

25. 15-methyl-3-hydroxy-hexa-decanoyl-ACP hydro-lyase (3HAD15M16), EC 4.2.1.59
   15-methyl-3-hydroxy-hexa-decanoyl-ACP -> 15-methyl-trans-hexa-dec-2-enoyl-ACP + H2O  (cytosol)
   MetaNetX MNXR27680

26. 15-methyl-trans-hexa-dec-2-enoyl-ACPNAD+ oxidoreductase (A-specific) (EAR15M16x), EC 1.3.1.9
   15-methyl-trans-hexa-dec-2-enoyl-ACP + H+ + NADH -> 15-methyl-hexa-decanoyl-ACP + NAD+  (cytosol)
   Genes: ECPA32_RS16100
   MetaNetX MNXR27718

27. 4-methyl-3-oxo-hexanoyl-ACPmalonyl-[acyl-carrier-protein] C-acyltransferase (decarboxylating) (3OAS4M3O6), EC 2.3.1.41
   2-methylbutanoyl-ACP,2-methylbutyryl-ACP + H+ + Malonyl-[acyl-carrier protein] -> 4-methyl-3-oxo-hexanoyl-ACP + acyl carrier protein + CO2  (cytosol)
   Genes: (ECPA32_RS17865 or ECPA32_RS18620) and ECPA32_RS17885
   MetaNetX MNXR47554

28. 4-methyl-3-oxo-hexanoyl-ACPNADP+ oxidoreductase (3OAR4M6), EC 1.1.1.100
   4-methyl-3-oxo-hexanoyl-ACP + H+ + NADPH <-> 4-methyl-3-hydroxy-hexanoyl-ACP + NADP+  (cytosol)
   Genes: ECPA32_RS18640 or ECPA32_RS17875
   MetaNetX MNXR27634

29. 4-methyl-3-hydroxy-hexanoyl-ACP hydro-lyase (3HAD4M6), EC 4.2.1.59
   4-methyl-3-hydroxy-hexanoyl-ACP -> 4-methyl-trans-hex-2-enoyl-ACP + H2O  (cytosol)
   MetaNetX MNXR27635

30. 4-methyl-trans-hex-2-enoyl-ACPNAD+ oxidoreductase (A-specific) (EAR4M6x), EC 1.3.1.9
   4-methyl-trans-hex-2-enoyl-ACP + H+ + NADH -> 4-methyl-hexanoyl-ACP + NAD+  (cytosol)
   Genes: ECPA32_RS16100
   MetaNetX MNXR27707

31. 4-methyl-hexanoyl-ACPmalonyl-[acyl-carrier-protein] C-acyltransferase (decarboxylating) (3OAS4M6), EC 2.3.1.41
   4-methyl-hexanoyl-ACP + H+ + Malonyl-[acyl-carrier protein] -> 6-methyl-3-oxo-octanoyl-ACP + acyl carrier protein + CO2  (cytosol)
   Genes: (ECPA32_RS17865 or ECPA32_RS18620) and ECPA32_RS17885
   MetaNetX MNXR47555

32. 6-methyl-3-oxo-octanoyl-ACPNADP+ oxidoreductase (3OAR6M8), EC 1.1.1.100
   6-methyl-3-oxo-octanoyl-ACP + H+ + NADPH <-> 6-methyl-3-hydroxy-octanoyl-ACP + NADP+  (cytosol)
   Genes: ECPA32_RS17875 or ECPA32_RS18640
   MetaNetX MNXR27638

33. 6-methyl-3-hydroxy-octanoyl-ACP hydro-lyase (3HAD6M8), EC 4.2.1.59
   6-methyl-3-hydroxy-octanoyl-ACP -> 6-methyl-trans-oct-2-enoyl-ACP + H2O  (cytosol)
   MetaNetX MNXR27639

34. 6-methyl-trans-oct-2-enoyl-ACPNAD+ oxidoreductase (A-specific) (EAR6M8x), EC 1.3.1.9
   6-methyl-trans-oct-2-enoyl-ACP + H+ + NADH -> 6-methyl-octanoyl-ACP + NAD+  (cytosol)
   Genes: ECPA32_RS16100
   MetaNetX MNXR27708

35. 6-methyl-octanoyl-ACPmalonyl-[acyl-carrier-protein] C-acyltransferase (decarboxylating) (3OAS6M8), EC 2.3.1.41
   6-methyl-octanoyl-ACP + H+ + Malonyl-[acyl-carrier protein] -> 8-methyl-3-oxo-decanoyl-ACP + acyl carrier protein + CO2  (cytosol)
   Genes: ECPA32_RS17885 and (ECPA32_RS18620 or ECPA32_RS17865)
   MetaNetX MNXR47556

36. 8-methyl-3-oxo-decanoyl-ACPNADP+ oxidoreductase (3OAR8M10), EC 1.1.1.100
   8-methyl-3-oxo-decanoyl-ACP + H+ + NADPH <-> 8-methyl-3-hydroxy-decanoyl-ACP + NADP+  (cytosol)
   Genes: ECPA32_RS17875 or ECPA32_RS18640
   MetaNetX MNXR27642

37. 8-methyl-3-hydroxy-decanoyl-ACP hydro-lyase (3HAD8M10), EC 4.2.1.59
   8-methyl-3-hydroxy-decanoyl-ACP -> 8-methyl-trans-dec-2-enoyl-ACP + H2O  (cytosol)
   MetaNetX MNXR27643

38. 8-methyl-trans-dec-2-enoyl-ACPNAD+ oxidoreductase (A-specific) (EAR8M10x), EC 1.3.1.9
   8-methyl-trans-dec-2-enoyl-ACP + H+ + NADH -> 8-methyl-decanoyl-ACP + NAD+  (cytosol)
   Genes: ECPA32_RS16100
   MetaNetX MNXR27709

39. 8-methyl-decanoyl-ACPmalonyl-[acyl-carrier-protein] C-acyltransferase (decarboxylating) (3OAS8M10), EC 2.3.1.41
   8-methyl-decanoyl-ACP + H+ + Malonyl-[acyl-carrier protein] -> 10-methyl-3-oxo-dodecanoyl-ACP + acyl carrier protein + CO2  (cytosol)
   Genes: (ECPA32_RS18620 or ECPA32_RS17865) and ECPA32_RS17885
   MetaNetX MNXR47557

40. 10-methyl-3-oxo-dodecanoyl-ACPNADP+ oxidoreductase (3OAR10M12), EC 1.1.1.100
   10-methyl-3-oxo-dodecanoyl-ACP + H+ + NADPH <-> 10-methyl-3-hydroxy-dodecanoyl-ACP + NADP+  (cytosol)
   Genes: ECPA32_RS18640 or ECPA32_RS17875
   MetaNetX MNXR27646

41. 10-methyl-3-hydroxy-dodecanoyl-ACP hydro-lyase (3HAD10M12), EC 4.2.1.59
   10-methyl-3-hydroxy-dodecanoyl-ACP -> 10-methyl-trans-dodec-2-enoyl-ACP + H2O  (cytosol)
   MetaNetX MNXR27647

42. 10-methyl-trans-dodec-2-enoyl-ACPNAD+ oxidoreductase (A-specific) (EAR10M12x), EC 1.3.1.9
   10-methyl-trans-dodec-2-enoyl-ACP + H+ + NADH -> 10-methyl-dodecanoyl-ACP + NAD+  (cytosol)
   Genes: ECPA32_RS16100
   MetaNetX MNXR27710

43. 10-methyl-dodecanoyl-ACPmalonyl-[acyl-carrier-protein] C-acyltransferase (decarboxylating) (3OAS10M12), EC 2.3.1.41
   10-methyl-dodecanoyl-ACP + H+ + Malonyl-[acyl-carrier protein] -> 12-methyl-3-oxo-tetra-decanoyl-ACP + acyl carrier protein + CO2  (cytosol)
   Genes: (ECPA32_RS17865 or ECPA32_RS18620) and ECPA32_RS17885
   MetaNetX MNXR47558

44. 12-methyl-3-oxo-tetra-decanoyl-ACPNADP+ oxidoreductase (3OAR12M14), EC 1.1.1.100
   12-methyl-3-oxo-tetra-decanoyl-ACP + H+ + NADPH <-> 12-methyl-3-hydroxy-tetra-decanoyl-ACP + NADP+  (cytosol)
   Genes: ECPA32_RS18640 or ECPA32_RS17875
   MetaNetX MNXR27650

45. 12-methyl-3-hydroxy-tetra-decanoyl-ACP hydro-lyase (3HAD12M14), EC 4.2.1.59
   12-methyl-3-hydroxy-tetra-decanoyl-ACP -> 12-methyl-trans-tetra-dec-2-enoyl-ACP + H2O  (cytosol)
   MetaNetX MNXR27651

46. 12-methyl-trans-tetra-dec-2-enoyl-ACPNAD+ oxidoreductase (A-specific) (EAR12M14x), EC 1.3.1.9
   12-methyl-trans-tetra-dec-2-enoyl-ACP + H+ + NADH -> 12-methyl-tetra-decanoyl-ACP + NAD+  (cytosol)
   Genes: ECPA32_RS16100
   MetaNetX MNXR27711

47. 12-methyl-tetra-decanoyl-ACPmalonyl-[acyl-carrier-protein] C-acyltransferase (decarboxylating) (3OAS12M14), EC 2.3.1.41
   12-methyl-tetra-decanoyl-ACP + H+ + Malonyl-[acyl-carrier protein] -> 14-methyl-3-oxo-hexa-decanoyl-ACP + acyl carrier protein + CO2  (cytosol)
   Genes: (ECPA32_RS17865 or ECPA32_RS18620) and ECPA32_RS17885
   MetaNetX MNXR47559

48. 14-methyl-3-oxo-hexa-decanoyl-ACPNADP+ oxidoreductase (3OAR14M16), EC 1.1.1.100
   14-methyl-3-oxo-hexa-decanoyl-ACP + H+ + NADPH <-> 14-methyl-3-hydroxy-hexa-decanoyl-ACP + NADP+  (cytosol)
   Genes: ECPA32_RS17875 or ECPA32_RS18640
   MetaNetX MNXR27654

49. 14-methyl-3-hydroxy-hexa-decanoyl-ACP hydro-lyase (3HAD14M16), EC 4.2.1.59
   14-methyl-3-hydroxy-hexa-decanoyl-ACP -> 14-methyl-trans-hexa-dec-2-enoyl-ACP + H2O  (cytosol)
   MetaNetX MNXR27655

50. 14-methyl-trans-hexa-dec-2-enoyl-ACPNAD+ oxidoreductase (A-specific) (EAR14M16x), EC 1.3.1.9
   14-methyl-trans-hexa-dec-2-enoyl-ACP + H+ + NADH -> 14-methyl-hexa-decanoyl-ACP + NAD+  (cytosol)
   Genes: ECPA32_RS16100
   MetaNetX MNXR27712

51. 10-methyl-trans-undec-2-enoyl-ACPNAD+ oxidoreductase (A-specific) (EAR10M11x), EC 1.3.1.9
   10-methyl-trans-undec-2-enoyl-ACP + H+ + NADH -> 10-methyl-undecanoyl-ACP + NAD+  (cytosol)
   Genes: ECPA32_RS16100
   MetaNetX MNXR27722

52. 10-methyl-undecanoyl-ACPmalonyl-[acyl-carrier-protein] C-acyltransferase (decarboxylating) (3OAS10M11), EC 2.3.1.41
   10-methyl-undecanoyl-ACP + H+ + Malonyl-[acyl-carrier protein] -> 12-methyl-3-oxo-tridecanoyl-ACP + acyl carrier protein + CO2  (cytosol)
   Genes: (ECPA32_RS18620 or ECPA32_RS17865) and ECPA32_RS17885
   MetaNetX MNXR47572

53. 12-methyl-3-oxo-tridecanoyl-ACPNADP+ oxidoreductase (3OAR12M13), EC 1.1.1.100
   12-methyl-3-oxo-tridecanoyl-ACP + H+ + NADPH <-> 12-methyl-3-hydroxy-tridecanoyl-ACP + NADP+  (cytosol)
   Genes: ECPA32_RS17875 or ECPA32_RS18640
   MetaNetX MNXR27700

54. 12-methyl-trans-tridec-2-enoyl-ACPNAD+ oxidoreductase (A-specific) (EAR12M13x), EC 1.3.1.9
   12-methyl-trans-tridec-2-enoyl-ACP + H+ + NADH -> 12-methyl-tridecanoyl-ACP + NAD+  (cytosol)
   Genes: ECPA32_RS16100
   MetaNetX MNXR27723

55. 12-methyl-tridecanoyl-ACPmalonyl-[acyl-carrier-protein] C-acyltransferase (decarboxylating) (3OAS12M13), EC 2.3.1.41
   12-methyl-tridecanoyl-ACP + H+ + Malonyl-[acyl-carrier protein] -> 14-methyl-3-oxo-pentadecanoyl-ACP + acyl carrier protein + CO2  (cytosol)
   Genes: ECPA32_RS17885 and (ECPA32_RS17865 or ECPA32_RS18620)
   MetaNetX MNXR47573

56. 14-methyl-3-oxo-pentadecanoyl-ACPNADP+ oxidoreductase (3OAR14M15), EC 1.1.1.100
   14-methyl-3-oxo-pentadecanoyl-ACP + H+ + NADPH <-> 14-methyl-3-hydroxy-pentadecanoyl-ACP + NADP+  (cytosol)
   Genes: ECPA32_RS18640 or ECPA32_RS17875
   MetaNetX MNXR27704

57. 14-methyl-trans-pentadec-2-enoyl-ACPNAD+ oxidoreductase (A-specific) (EAR14M15x), EC 1.3.1.9
   14-methyl-trans-pentadec-2-enoyl-ACP + H+ + NADH -> 14-methyl-pentadecanoyl-ACP + NAD+  (cytosol)
   Genes: ECPA32_RS16100
   MetaNetX MNXR27724

58. 4-methyl-trans-pent-2-enoyl-ACPNAD+ oxidoreductase (A-specific) (EAR4M5x), EC 1.3.1.9
   4-methyl-trans-pent-2-enoyl-ACP + H+ + NADH -> 4-methyl-pentanoyl-ACP + NAD+  (cytosol)
   Genes: ECPA32_RS16100
   MetaNetX MNXR27719

59. 4-methyl-pentanoyl-ACPmalonyl-[acyl-carrier-protein] C-acyltransferase (decarboxylating) (3OAS4M5), EC 2.3.1.41
   4-methyl-pentanoyl-ACP + H+ + Malonyl-[acyl-carrier protein] -> 6-methyl-3-oxo-heptanoyl-ACP + acyl carrier protein + CO2  (cytosol)
   Genes: (ECPA32_RS18620 or ECPA32_RS17865) and ECPA32_RS17885
   MetaNetX MNXR47569

60. 6-methyl-3-oxo-heptanoyl-ACPNADP+ oxidoreductase (3OAR6M7), EC 1.1.1.100
   6-methyl-3-oxo-heptanoyl-ACP + H+ + NADPH <-> 6-methyl-3-hydroxy-heptanoyl-ACP + NADP+  (cytosol)
   Genes: ECPA32_RS18640 or ECPA32_RS17875
   MetaNetX MNXR27688

61. 6-methyl-trans-hept-2-enoyl-ACPNAD+ oxidoreductase (A-specific) (EAR6M7x), EC 1.3.1.9
   6-methyl-trans-hept-2-enoyl-ACP + H+ + NADH -> 6-methyl-heptanoyl-ACP + NAD+  (cytosol)
   Genes: ECPA32_RS16100
   MetaNetX MNXR27720

62. 6-methyl-heptanoyl-ACPmalonyl-[acyl-carrier-protein] C-acyltransferase (decarboxylating) (3OAS6M7), EC 2.3.1.41
   6-methyl-heptanoyl-ACP + H+ + Malonyl-[acyl-carrier protein] -> 8-methyl-3-oxo-nonanoyl-ACP + acyl carrier protein + CO2  (cytosol)
   Genes: ECPA32_RS17885 and (ECPA32_RS18620 or ECPA32_RS17865)
   MetaNetX MNXR47570

63. 8-methyl-3-oxo-nonanoyl-ACPNADP+ oxidoreductase (3OAR8M9), EC 1.1.1.100
   8-methyl-3-oxo-nonanoyl-ACP + H+ + NADPH <-> 8-methyl-3-hydroxy-nonanoyl-ACP + NADP+  (cytosol)
   Genes: ECPA32_RS17875 or ECPA32_RS18640
   MetaNetX MNXR27692

64. 8-methyl-trans-non-2-enoyl-ACPNAD+ oxidoreductase (A-specific) (EAR8M9x), EC 1.3.1.9
   8-methyl-trans-non-2-enoyl-ACP + H+ + NADH -> 8-methyl-nonanoyl-ACP + NAD+  (cytosol)
   Genes: ECPA32_RS16100
   MetaNetX MNXR27721

65. 8-methyl-nonanoyl-ACPmalonyl-[acyl-carrier-protein] C-acyltransferase (decarboxylating) (3OAS8M9), EC 2.3.1.41
   8-methyl-nonanoyl-ACP + H+ + Malonyl-[acyl-carrier protein] -> 10-methyl-3-oxo-undecanoyl-ACP + acyl carrier protein + CO2  (cytosol)
   Genes: (ECPA32_RS17865 or ECPA32_RS18620) and ECPA32_RS17885
   MetaNetX MNXR47571

66. 10-methyl-3-oxo-undecanoyl-ACPNADP+ oxidoreductase (3OAR10M11), EC 1.1.1.100
   10-methyl-3-oxo-undecanoyl-ACP + H+ + NADPH <-> 10-methyl-3-hydroxy-undecanoyl-ACP + NADP+  (cytosol)
   Genes: ECPA32_RS17875 or ECPA32_RS18640
   MetaNetX MNXR27696

67. 3-hydroxyacyl-CoA dehydratase (3-hydroxyisobutyryl-CoA) (ECOAH12), EC 4.2.1.17
   2-Methylprop-2-enoyl-CoA + H2O -> (S)-3-Hydroxyisobutyryl-CoA  (cytosol)
   Genes: ECPA32_RS02675 or ECPA32_RS10340
   MetaNetX MNXR32870

68. 2-Methylprop-2-enoyl-CoA (2-Methylbut-2-enoyl-CoA) (ECOAH9), EC 4.2.1.17
   2-methylcrotonoyl-CoA(4-) + H2O <-> (2S,3S)-3-hydroxy-2-methylbutanoyl-CoA(4-)  (cytosol)
   Genes: ECPA32_RS10340 or ECPA32_RS02675
   MetaNetX MNXR1873

69. 3-hydroxyacyl-CoA dehydrogenase (2-Methylacetoacetyl-CoA) (HACD9), EC 1.1.1.35
   (2S,3S)-3-hydroxy-2-methylbutanoyl-CoA(4-) + NAD+ <-> 2-methylacetoacetyl-CoA(4-) + H+ + NADH  (cytosol)
   Genes: (ECPA32_RS02675 or ECPA32_RS10340) and unknown gene
   MetaNetX MNXR2909

70. Fatty-Acid- Coenzyme A Ligase (Tetradecanoate) (FACOAL140i), EC 6.2.1.3
   ATP + CoA + tetradecanoate (n-C14:0) -> AMP + Diphosphate + Tetradecanoyl-CoA (n-C14:0CoA)  (cytosol)
   Genes: ECPA32_RS13365

71. C160 Fatty Acid Activation (FACOAL160i), EC 6.2.1.3
   ATP + CoA + Hexadecanoate (n-C16:0) -> AMP + Palmitoyl-CoA (n-C16:0CoA) + Diphosphate  (cytosol)
   Genes: ECPA32_RS13365

72. Fatty-Acid- Coenzyme A Ligase (Hexadecenoate) (FACOAL161)
   ATP + CoA + Hexadecenoate (n-C16:1) <-> AMP + Hexadecenoyl-CoA (n-C16:1CoA) + Diphosphate  (cytosol)
   Genes: ECPA32_RS13365
   MetaNetX MNXR99156

73. C180 Fatty Acid Activation (FACOAL180i), EC 6.2.1.3
   ATP + CoA + octadecanoate (n-C18:0) -> AMP + Diphosphate + Stearoyl-CoA (n-C18:0CoA)  (cytosol)
   Genes: ECPA32_RS13365

74. C181 Fatty Acid Activation (FACOAL181i), EC 6.2.1.3
   ATP + CoA + octadecenoate (n-C18:1) -> AMP + Octadecenoyl-CoA (n-C18:1CoA) + Diphosphate  (cytosol)
   Genes: ECPA32_RS13365

75. fatty-acid--CoA ligase (ANTEISO15) (FACOALAI15), EC 6.2.1.3
   ATP + CoA + Fatty acid (Anteiso-C15:0) <-> fa4coa,Anteiso-C15:0 CoA Anteisopentadecanoyl-CoA + AMP + Diphosphate  (cytosol)
   Genes: ECPA32_RS13365
   MetaNetX MNXR27602

76. fatty-acid--CoA ligase (ANTEISO17) (FACOALAI17), EC 6.2.1.3
   ATP + CoA + Fatty acid (Anteiso-C17:0) <-> fa12coa,Anteiso-C17:0 CoA Anteisoheptadecanoyl-CoA + AMP + Diphosphate  (cytosol)
   Genes: ECPA32_RS13365
   MetaNetX MNXR27605

77. fatty-acid--CoA ligase (ISO14) (FACOALI14), EC 6.2.1.3
   ATP + CoA + Fatty acid (Iso-C14:0) <-> AMP + fa1coa,Iso-C14:0 CoA Isotetradecanoyl-CoA + Diphosphate  (cytosol)
   Genes: ECPA32_RS13365
   MetaNetX MNXR27601

78. fatty-acid--CoA ligase (ISO15) (FACOALI15), EC 6.2.1.3
   ATP + CoA + Fatty acid (Iso-C15:0) <-> AMP + fa3coa,Iso-C15:0 CoA Isopentadecanoyl-CoA + Diphosphate  (cytosol)
   Genes: ECPA32_RS13365
   MetaNetX MNXR27603

79. fatty-acid--CoA ligase (ISO16) (FACOALI16), EC 6.2.1.3
   ATP + CoA + Fatty acid (iso-C16:0) <-> AMP + fa6coa,Iso-C16:0 CoA Isohexadecanoyl-CoA + Diphosphate  (cytosol)
   Genes: ECPA32_RS13365
   MetaNetX MNXR27604

80. fatty-acid--CoA ligase (ISO17) (FACOALI17), EC 6.2.1.3
   ATP + CoA + Fatty acid (Iso-C17:0) <-> AMP + fa11coa, Iso-C17:0 CoA Isoheptadecanoyl-CoA + Diphosphate  (cytosol)
   Genes: ECPA32_RS13365
   MetaNetX MNXR27606

81. 3-hydroxyacyl-CoA dehydrogenase (acetoacetyl-CoA) (HACD1), EC 1.1.1.35
   Acetoacetyl-CoA + H+ + NADH <-> (S)-3-hydroxybutanoyl-CoA(4-) + NAD+  (cytosol)
   Genes: (ECPA32_RS02675 or ECPA32_RS10340) and unknown gene
   MetaNetX MNXR2899

82. 3-hydroxyacyl-CoA dehydratase (3-hydroxybutanoyl-CoA) (ECOAH1), EC 4.2.1.17
   (S)-3-hydroxybutanoyl-CoA(4-) <-> crotonoyl-CoA(4-) + H2O  (cytosol)
   Genes: ECPA32_RS10340 or ECPA32_RS02675
   MetaNetX MNXR1863

83. 3-hydroxyacyl-CoA dehydrogenase (3-oxohexanoyl-CoA) (HACD2), EC 1.1.1.35
   3-Oxohexanoyl-CoA + H+ + NADH <-> (S)-3-Hydroxyhexanoyl-CoA + NAD+  (cytosol)
   Genes: (ECPA32_RS02675 or ECPA32_RS10340) and unknown gene
   MetaNetX MNXR2901

84. 3-hydroxyacyl-CoA dehydrogenase (3-oxooctanoyl-CoA) (HACD3), EC 1.1.1.35
   3-Oxooctanoyl-CoA + H+ + NADH <-> (S)-3-Hydroxyoctanoyl-CoA + NAD+  (cytosol)
   Genes: (ECPA32_RS02675 or ECPA32_RS10340) and unknown gene
   MetaNetX MNXR2902

85. 3-hydroxyacyl-CoA dehydratase (3-hydroxyoctanoyl-CoA) (ECOAH3), EC 4.2.1.17
   (S)-3-Hydroxyoctanoyl-CoA <-> H2O + trans-Oct-2-enoyl-CoA  (cytosol)
   Genes: ECPA32_RS10340 or ECPA32_RS02675
   MetaNetX MNXR1867

86. 3-hydroxyacyl-CoA dehydrogenase (3-oxodecanoyl-CoA) (HACD4), EC 1.1.1.35
   3-Oxodecanoyl-CoA + H+ + NADH <-> (S)-3-Hydroxydecanoyl-CoA + NAD+  (cytosol)
   Genes: unknown gene and (ECPA32_RS02675 or ECPA32_RS10340)
   MetaNetX MNXR2903

87. 3-hydroxyacyl-CoA dehydratase (3-hydroxydecanoyl-CoA) (ECOAH4), EC 4.2.1.17
   (S)-3-Hydroxydecanoyl-CoA <-> trans-Dec-2-enoyl-CoA + H2O  (cytosol)
   Genes: ECPA32_RS10340 or ECPA32_RS02675
   MetaNetX MNXR1868

88. 3-hydroxyacyl-CoA dehydrogenase (3-oxododecanoyl-CoA) (HACD5), EC 1.1.1.35
   3-Oxododecanoyl-CoA + H+ + NADH <-> (S)-3-Hydroxydodecanoyl-CoA + NAD+  (cytosol)
   Genes: (ECPA32_RS10340 or ECPA32_RS02675) and unknown gene
   MetaNetX MNXR2904

89. 3-hydroxyacyl-CoA dehydratase (3-hydroxydodecanoyl-CoA) (ECOAH5), EC 4.2.1.17
   (S)-3-Hydroxydodecanoyl-CoA <-> trans-Dodec-2-enoyl-CoA + H2O  (cytosol)
   Genes: ECPA32_RS10340 or ECPA32_RS02675
   MetaNetX MNXR1869

90. 3-hydroxyacyl-CoA dehydrogenase (3-oxotetradecanoyl-CoA) (HACD6), EC 1.1.1.35
   3-Oxotetradecanoyl-CoA + H+ + NADH <-> (S)-3-Hydroxytetradecanoyl-CoA + NAD+  (cytosol)
   Genes: unknown gene and (ECPA32_RS02675 or ECPA32_RS10340)
   MetaNetX MNXR2905

91. 3-hydroxyacyl-CoA dehydratase (3-hydroxytetradecanoyl-CoA) (ECOAH6), EC 4.2.1.17
   (S)-3-Hydroxytetradecanoyl-CoA <-> H2O + trans-Tetradec-2-enoyl-CoA  (cytosol)
   Genes: ECPA32_RS02675 or ECPA32_RS10340
   MetaNetX MNXR1870

92. 3-hydroxyacyl-CoA dehydrogenase (3-oxohexadecanoyl-CoA) (HACD7), EC 1.1.1.35
   3-oxopalmitoyl-CoA(4-) + H+ + NADH <-> (S)-3-Hydroxyhexadecanoyl-CoA + NAD+  (cytosol)
   Genes: unknown gene and (ECPA32_RS10340 or ECPA32_RS02675)
   MetaNetX MNXR2906

93. 3-hydroxyacyl-CoA dehydratase (3-hydroxyhexadecanoyl-CoA) (ECOAH7), EC 4.2.1.17
   (S)-3-Hydroxyhexadecanoyl-CoA <-> H2O + trans-Hexadec-2-enoyl-CoA  (cytosol)
   Genes: ECPA32_RS10340 or ECPA32_RS02675
   MetaNetX MNXR1871

94. 3-hydroxyadipyl-CoA dehydrogenase (NADH) (HADPCOADH3), EC 1.1.1.35
   (3S)-3-Hydroxyadipyl-CoA + NAD+ -> H+ + NADH + 3-Oxoadipyl-CoA  (cytosol)
   Genes: unknown gene and (ECPA32_RS10340 or ECPA32_RS02675)
   MetaNetX MNXR60328

95. beta-ketoacyl-ACP synthase (KAS14), EC 2.3.1.41
   Acetyl-ACP + H+ + Malonyl-[acyl-carrier protein] -> acyl carrier protein + Acetoacetyl-ACP + CO2  (cytosol)
   Genes: ((ECPA32_RS18620 or ECPA32_RS17865) and ECPA32_RS17885) or ECPA32_RS10415
   MetaNetX MNXR83172

96. 3-oxoacyl-[acyl-carrier-protein] reductase (n-C4:0) (3OAR40), EC 1.1.1.100
   Acetoacetyl-ACP + H+ + NADPH <-> (3R)-3-Hydroxyacyl-[acyl-carrier protein] + NADP+  (cytosol)
   Genes: ECPA32_RS18640 or ECPA32_RS17875
   MetaNetX MNXR74285

97. 3-hydroxyacyl-[acyl-carrier-protein] dehydratase (n-C4:0) (3HAD40), EC 4.2.1.59
   (3R)-3-Hydroxyacyl-[acyl-carrier protein] -> But-2-enoyl-[acyl-carrier protein] + H2O  (cytosol)
   MetaNetX MNXR71008

98. enoyl-[acyl-carrier-protein] reductase (NADH) (n-C4:0) (EAR40x), EC 1.3.1.9
   But-2-enoyl-[acyl-carrier protein] + H+ + NADH -> Butyryl-ACP (n-C4:0ACP) + NAD+  (cytosol)
   Genes: ECPA32_RS16100

99. 3-oxoacyl-[acyl-carrier-protein] synthase (n-C6:0) (3OAS60), EC 2.3.1.41
   Butyryl-ACP (n-C4:0ACP) + H+ + Malonyl-[acyl-carrier protein] -> 3-Oxohexanoyl-[acyl-carrier protein] + acyl carrier protein + CO2  (cytosol)
   Genes: ((ECPA32_RS18620 or ECPA32_RS17865) and ECPA32_RS17885) or ECPA32_RS10415
   MetaNetX MNXR81385

100. 3-oxoacyl-[acyl-carrier-protein] reductase (n-C6:0) (3OAR60), EC 1.1.1.100
   3-Oxohexanoyl-[acyl-carrier protein] + H+ + NADPH <-> (R)-3-Hydroxyhexanoyl-[acyl-carrier protein] + NADP+  (cytosol)
   Genes: ECPA32_RS17875 or ECPA32_RS18640
   MetaNetX MNXR68190

101. 3-hydroxyacyl-[acyl-carrier-protein] dehydratase (n-C6:0) (3HAD60), EC 4.2.1.59
   (R)-3-Hydroxyhexanoyl-[acyl-carrier protein] -> H2O + trans-Hex-2-enoyl-[acyl-carrier protein]  (cytosol)
   MetaNetX MNXR68177

102. enoyl-[acyl-carrier-protein] reductase (NADH) (n-C6:0) (EAR60x), EC 1.3.1.9
   H+ + NADH + trans-Hex-2-enoyl-[acyl-carrier protein] -> Hexanoyl-ACP (n-C6:0ACP) + NAD+  (cytosol)
   Genes: ECPA32_RS16100
   MetaNetX MNXR68780

103. 3-oxoacyl-[acyl-carrier-protein] synthase (n-C8:0) (3OAS80), EC 2.3.1.41
   H+ + Hexanoyl-ACP (n-C6:0ACP) + Malonyl-[acyl-carrier protein] -> 3-Oxooctanoyl-[acyl-carrier protein] + acyl carrier protein + CO2  (cytosol)
   Genes: (ECPA32_RS17885 and (ECPA32_RS17865 or ECPA32_RS18620)) or ECPA32_RS10415
   MetaNetX MNXR81386

104. 3-oxoacyl-[acyl-carrier-protein] reductase (n-C8:0) (3OAR80), EC 1.1.1.100
   3-Oxooctanoyl-[acyl-carrier protein] + H+ + NADPH <-> (R)-3-Hydroxyoctanoyl-[acyl-carrier protein] + NADP+  (cytosol)
   Genes: ECPA32_RS18640 or ECPA32_RS17875
   MetaNetX MNXR68191

105. 3-hydroxyacyl-[acyl-carrier-protein] dehydratase (n-C8:0) (3HAD80), EC 4.2.1.59
   (R)-3-Hydroxyoctanoyl-[acyl-carrier protein] -> H2O + trans-Oct-2-enoyl-[acyl-carrier protein]  (cytosol)
   MetaNetX MNXR68178

106. enoyl-[acyl-carrier-protein] reductase (NADH) (n-C8:0) (EAR80x), EC 1.3.1.9
   H+ + NADH + trans-Oct-2-enoyl-[acyl-carrier protein] -> NAD+ + Octanoyl-ACP (n-C8:0ACP)  (cytosol)
   Genes: ECPA32_RS16100
   MetaNetX MNXR68782

107. 3-oxoacyl-[acyl-carrier-protein] synthase (n-C10:0) (3OAS100), EC 2.3.1.41
   H+ + Malonyl-[acyl-carrier protein] + Octanoyl-ACP (n-C8:0ACP) -> 3-Oxodecanoyl-[acyl-carrier protein] + acyl carrier protein + CO2  (cytosol)
   Genes: ((ECPA32_RS17865 or ECPA32_RS18620) and ECPA32_RS17885) or ECPA32_RS10415
   MetaNetX MNXR81380

108. 3-oxoacyl-[acyl-carrier-protein] reductase (n-C10:0) (3OAR100), EC 1.1.1.100
   3-Oxodecanoyl-[acyl-carrier protein] + H+ + NADPH <-> (R)-3-Hydroxydecanoyl-[acyl-carrier protein] + NADP+  (cytosol)
   Genes: ECPA32_RS18640 or ECPA32_RS17875
   MetaNetX MNXR68183

109. 3-hydroxyacyl-[acyl-carrier-protein] dehydratase (n-C10:0) (3HAD100), EC 4.2.1.59
   (R)-3-Hydroxydecanoyl-[acyl-carrier protein] -> H2O + trans-Dec-2-enoyl-[acyl-carrier protein]  (cytosol)
   MetaNetX MNXR68167

110. enoyl-[acyl-carrier-protein] reductase (NADH) (n-C10:0) (EAR100x), EC 1.3.1.9
   H+ + NADH + trans-Dec-2-enoyl-[acyl-carrier protein] -> Decanoyl-ACP (n-C10:0ACP) + NAD+  (cytosol)
   Genes: ECPA32_RS16100
   MetaNetX MNXR68768

111. 3-oxoacyl-[acyl-carrier-protein] synthase (n-C12:0) (3OAS120), EC 2.3.1.41
   Decanoyl-ACP (n-C10:0ACP) + H+ + Malonyl-[acyl-carrier protein] -> 3-Oxododecanoyl-[acyl-carrier protein] + acyl carrier protein + CO2  (cytosol)
   Genes: ((ECPA32_RS17865 or ECPA32_RS18620) and ECPA32_RS17885) or ECPA32_RS10415
   MetaNetX MNXR81381

112. 3-oxoacyl-[acyl-carrier-protein] reductase (n-C12:0) (3OAR120), EC 1.1.1.100
   3-Oxododecanoyl-[acyl-carrier protein] + H+ + NADPH <-> (R)-3-Hydroxydodecanoyl-[acyl-carrier protein] + NADP+  (cytosol)
   Genes: ECPA32_RS18640 or ECPA32_RS17875
   MetaNetX MNXR68184

113. 3-hydroxyacyl-[acyl-carrier-protein] dehydratase (n-C12:0) (3HAD120), EC 4.2.1.59
   (R)-3-Hydroxydodecanoyl-[acyl-carrier protein] -> H2O + trans-Dodec-2-enoyl-[acyl-carrier protein]  (cytosol)
   MetaNetX MNXR68168

114. enoyl-[acyl-carrier-protein] reductase (NADH) (n-C12:0) (EAR120x), EC 1.3.1.9
   H+ + NADH + trans-Dodec-2-enoyl-[acyl-carrier protein] -> Dodecanoyl-ACP (n-C12:0ACP) + NAD+  (cytosol)
   Genes: ECPA32_RS16100
   MetaNetX MNXR68770

115. 3-oxoacyl-[acyl-carrier-protein] synthase (n-C14:0) (3OAS140), EC 2.3.1.41
   Dodecanoyl-ACP (n-C12:0ACP) + H+ + Malonyl-[acyl-carrier protein] -> 3-Oxotetradecanoyl-[acyl-carrier protein] + acyl carrier protein + CO2  (cytosol)
   Genes: ((ECPA32_RS18620 or ECPA32_RS17865) and ECPA32_RS17885) or ECPA32_RS10415
   MetaNetX MNXR81382

116. 3-oxoacyl-[acyl-carrier-protein] reductase (n-C14:0) (3OAR140), EC 1.1.1.100
   3-Oxotetradecanoyl-[acyl-carrier protein] + H+ + NADPH <-> (R)-3-Hydroxytetradecanoyl-[acyl-carrier protein] + NADP+  (cytosol)
   Genes: ECPA32_RS18640 or ECPA32_RS17875
   MetaNetX MNXR68185

117. 3-hydroxyacyl-[acyl-carrier-protein] dehydratase (n-C14:0) (3HAD140), EC 4.2.1.59
   (R)-3-Hydroxytetradecanoyl-[acyl-carrier protein] -> H2O + trans-Tetradec-2-enoyl-[acyl-carrier protein]  (cytosol)
   MetaNetX MNXR68170

118. enoyl-[acyl-carrier-protein] reductase (NADH) (n-C14:0) (EAR140x), EC 1.3.1.9
   H+ + NADH + trans-Tetradec-2-enoyl-[acyl-carrier protein] -> Myristoyl-ACP (n-C14:0ACP) + NAD+  (cytosol)
   Genes: ECPA32_RS16100
   MetaNetX MNXR68773

119. 3-oxoacyl-[acyl-carrier-protein] synthase (n-C16:0) (3OAS160), EC 2.3.1.41
   H+ + Malonyl-[acyl-carrier protein] + Myristoyl-ACP (n-C14:0ACP) -> 3-Oxohexadecanoyl-[acyl-carrier protein] + acyl carrier protein + CO2  (cytosol)
   Genes: ((ECPA32_RS17865 or ECPA32_RS18620) and ECPA32_RS17885) or ECPA32_RS10415
   MetaNetX MNXR81383

120. 3-oxoacyl-[acyl-carrier-protein] reductase (n-C16:0) (3OAR160), EC 1.1.1.100
   3-Oxohexadecanoyl-[acyl-carrier protein] + H+ + NADPH <-> R-3-hydroxypalmitoyl-[acyl-carrier protein] + NADP+  (cytosol)
   Genes: ECPA32_RS17875 or ECPA32_RS18640
   MetaNetX MNXR68186

121. 3-hydroxyacyl-[acyl-carrier-protein] dehydratase (n-C16:0) (3HAD160), EC 4.2.1.59
   R-3-hydroxypalmitoyl-[acyl-carrier protein] -> H2O + trans-Hexadec-2-enoyl-[acyl-carrier protein]  (cytosol)
   MetaNetX MNXR68172

122. enoyl-[acyl-carrier-protein] reductase (NADH) (n-C16:0) (EAR160x), EC 1.3.1.9
   H+ + NADH + trans-Hexadec-2-enoyl-[acyl-carrier protein] -> NAD+ + Palmitoyl-ACP (n-C16:0ACP)  (cytosol)
   Genes: ECPA32_RS16100
   MetaNetX MNXR74372

123. 3-oxoacyl-[acyl-carrier-protein] synthase (n-C18:0) (3OAS180), EC 2.3.1.41
   H+ + Malonyl-[acyl-carrier protein] + Palmitoyl-ACP (n-C16:0ACP) -> 3-Oxooctadecanoyl-[acyl-carrier protein] + acyl carrier protein + CO2  (cytosol)
   Genes: ECPA32_RS17885 and (ECPA32_RS18620 or ECPA32_RS17865)
   MetaNetX MNXR79893

124. 3-oxoacyl-[acyl-carrier-protein] reductase (n-C18:0) (3OAR180), EC 1.1.1.100
   3-Oxooctadecanoyl-[acyl-carrier protein] + H+ + NADPH <-> (R)-3-Hydroxyoctadecanoyl-[acyl-carrier protein] + NADP+  (cytosol)
   Genes: ECPA32_RS17875 or ECPA32_RS18640
   MetaNetX MNXR27735

125. 3-hydroxyacyl-[acyl-carrier-protein] dehydratase (n-C18:0) (3HAD180), EC 4.2.1.59
   (R)-3-Hydroxyoctadecanoyl-[acyl-carrier protein] -> H2O + trans-octadec-2-enoyl-[acyl-carrier protein]  (cytosol)
   MetaNetX MNXR27736

126. enoyl-[acyl-carrier-protein] reductase (NADH) (n-C18:0) (EAR180x), EC 1.3.1.9
   H+ + NADH + trans-octadec-2-enoyl-[acyl-carrier protein] -> NAD+ + Octadecanoyl-ACP (n-C18:0ACP)  (cytosol)
   Genes: ECPA32_RS16100
   MetaNetX MNXR27738

Genes: ECPA32_RS18640, ECPA32_RS17875, ECPA32_RS17865, ECPA32_RS18620, ECPA32_RS17885, ECPA32_RS10415, ECPA32_RS16100, ECPA32_RS10340, ECPA32_RS02675, ECPA32_RS13365